Pyrimidine synthesis in Streptococcus mutans 2ST1
Subsystem of AGORA2 Streptococcus mutans 2ST1, a genome-scale metabolic model of Streptococcus mutans 2ST1, version 2.01. It holds 22 reactions and 16 genes.

1. Carbamoyl-Phosphate Synthase (Glutamine-Hydrolysing) (CBPS), EC 6.3.5.5
   2 ATP + L-glutamine + H2O + Bicarbonate => 2 ADP + Carbamoyl phosphate + L-glutamate + 2 H+ + phosphate  (cytosol)
   Genes: 857148.3.553_4.peg or 857148.3.554_1.peg

2. aspartate carbamoyltransferase (ASPCT), EC 2.1.3.2
   L-aspartate + Carbamoyl phosphate => N-Carbamoyl-L-aspartate + H+ + phosphate  (cytosol)
   Genes: 857148.3.552_5.peg

3. Dihydroorotase (DHORTS), EC 3.5.2.3
   (S)-dihydroorotate + H2O <=> N-Carbamoyl-L-aspartate + H+  (cytosol)
   Genes: 857148.3.1863_6.peg

4. CTP Synthase (Glutamine) (CTPS2), EC 6.3.4.2
   ATP + L-glutamine + H2O + UTP => ADP + CTP + L-glutamate + 2 H+ + phosphate  (cytosol)
   Genes: 857148.3.1492_19.peg

5. Fumarate dependent DHORD (DHORDfum), EC 1.3.98.1
   (S)-dihydroorotate + Fumarate => Orotate + Succinate  (cytosol)
   Genes: 857148.3.1128_9.peg

6. Orotidine-5-phosphate pyrophosphate phosphoribosyltransferase (OROTPT), EC 2.4.2.10
   Orotate + 5-Phospho-alpha-D-ribose 1-diphosphate => Orotidine 5-phosphate + Diphosphate  (cytosol)
   Genes: 857148.3.901_13.peg

7. Orotidine-5-Phosphate Decarboxylase (OMPDC), EC 4.1.1.23
   H+ + Orotidine 5-phosphate => CO2 + UMP  (cytosol)
   Genes: 857148.3.900_14.peg

8. Uridine Kinase (ATP:Uridine) (URIK1), EC 2.7.1.213, 2.7.1.48
   ATP + Uridine => ADP + H+ + UMP  (cytosol)
   Genes: SMU29_RS01305 or WP_002264340.1

9. cytidine kinase (dCTP:Cytidine) (URIK10), EC 2.7.1.48
   Cytidine + dCTP => CMP + dCDP + H+  (cytosol)
   Genes: SMU29_RS01305

10. cytidine kinase (dUTP:Cytidine) (URIK11), EC 2.7.1.48
   Cytidine + dUTP => CMP + dUDP + H+  (cytosol)
   Genes: SMU29_RS01305

11. cytidine kinase (dATP:Cytidine) (URIK12), EC 2.7.1.48
   Cytidine + dATP => CMP + dADP + H+  (cytosol)
   Genes: SMU29_RS01305

12. cytidine kinase (dGTP:Cytidine) (URIK13), EC 2.7.1.48
   Cytidine + dGTP => CMP + dGDP + H+  (cytosol)
   Genes: SMU29_RS01305

13. cytidine kinase (dTTP:Cytidine) (URIK14), EC 2.7.1.48
   Cytidine + dTTP => CMP + dTDP + H+  (cytosol)
   Genes: SMU29_RS01305

14. uridine kinase (GTP:Uridine) (URIK2), EC 2.7.1.48
   GTP + Uridine => GDP + H+ + UMP  (cytosol)
   Genes: SMU29_RS01305 or WP_002264340.1

15. uridine kinase (ITP:Uridine) (URIK3), EC 2.7.1.48
   ITP(3-) + Uridine => H+ + IDP(3-) + UMP  (cytosol)
   Genes: SMU29_RS01305 or WP_002264340.1

16. uridine kinase (UTP:Uridine) (URIK4), EC 2.7.1.48
   Uridine + UTP => H+ + UDP + UMP  (cytosol)
   Genes: SMU29_RS01305

17. uridine kinase (dCTP:Uridine) (URIK5), EC 2.7.1.48
   dCTP + Uridine => dCDP + H+ + UMP  (cytosol)
   Genes: SMU29_RS01305

18. uridine kinase (dUTP:Uridine) (URIK6), EC 2.7.1.48
   dUTP + Uridine => dUDP + H+ + UMP  (cytosol)
   Genes: SMU29_RS01305

19. uridine kinase (dATP:Uridine) (URIK7), EC 2.7.1.48
   dATP + Uridine => dADP + H+ + UMP  (cytosol)
   Genes: SMU29_RS01305

20. uridine kinase (dGTP:Uridine) (URIK8), EC 2.7.1.48
   dGTP + Uridine => dGDP + H+ + UMP  (cytosol)
   Genes: SMU29_RS01305

21. uridine kinase (dTTP:Uridine) (URIK9), EC 2.7.1.48
   dTTP + Uridine => dTDP + H+ + UMP  (cytosol)
   Genes: SMU29_RS01305

22. yUMP synthetase (YUMPS), EC 4.2.1.70
   alpha-D-Ribose 5-phosphate + uracil <=> H2O + Pseudouridine 5-phosphate  (cytosol)
   Genes: (SMU29_RS03720 and SMU29_RS03435) or unknown genes and SMU29_RS06815 and SMU29_RS06335 and (SMU29_RS09210 or WP_002262563.1) and unknown gene)